UDP-N-acetyl-D-glucosamine biosynthesis I in Eggerthella lenta DSM 2243
Subsystem of Generated by homology with MetaCyc database (JunGeng/Microbiota-D3), a genome-scale metabolic model of Eggerthella lenta DSM 2243. It holds 5 reactions and 4 genes.

1. phosphohexose isomerase;phosphoglucose isomerase;glucose-6-phosphate isomerase;Glucose-6-phosphate isomerase;glucose 6-phosphate isomerase, EC 5.3.1.9
   D-glucose-6-phosphate <-> beta-D-fructofuranose 6-phosphate  (system)
   Genes: LUA64_RS00705

2. glutamine:fructose-6-phosphate amidotransferase;D-glucosamine-6-phosphate synthase;glutaminemdashfructose-6-phosphate transaminase;glucosamine:fructose-6-phosphate aminotransferase;L-glutaminemdashD-fructose-6-phosphate aminotransferase;glucosamine-fructose-6-phosphate aminotransferase, EC 2.6.1.16
   beta-D-fructofuranose 6-phosphate + L-glutamine <-> D-Glucosamine phosphate + L-glutamate  (system)
   Genes: glmS

3. phosphoglucosamine mutase, EC 5.4.2.10
   D-Glucosamine phosphate <-> alpha-D-glucosamine 1-phosphate  (system)
   Genes: glmM

4. glucosamine-1-phosphate N-acetyltransferase;glucosamine-1-phosphate acetyltransferase, EC 2.3.1.157
   acetyl-CoA + alpha-D-glucosamine 1-phosphate -> CoA + N-acetyl-alpha-D-glucosamine 1-phosphate + H+  (system)
   Genes: WP_015761401.1

5. UDP-N-acetylglucosamine pyrophosphorylase;N-acetylglucosamine-1-phosphate uridylyltransferase;N-acetylglucosamine-1-phosphate uridyltransferase;UDP-N-acetylglucosamine diphosphorylase, EC 2.7.7.23
   N-acetyl-alpha-D-glucosamine 1-phosphate + H+ + UTP -> diphosphate + UDP-N-acetyl-alpha-D-glucosamine  (system)
   Genes: WP_015761401.1

Genes: glmS, glmM, WP_015761401.1, LUA64_RS00705